# Biosynthesis of amino acids - Aeromonas salmonicida subsp. salmonicida A449
KEGG pathway asa01230
Organism: Aeromonas salmonicida subsp. salmonicida A449 (Prokaryotes > Bacteria > other Gammaproteobacteria > Aeromonas)
Derived from the reference map by orthology, which does not show that the pathway is active here.
Class: Pathway map

This map presents a modular architecture of the biosynthesis pathways of twenty amino acids, which may be viewed as consisting of the core part and its extensions. The core part is the KEGG module for conversion of three-carbon compounds from glyceraldehyde-3P to pyruvate, together with the pathways around serine and glycine. This KEGG module is the most conserved one in the KEGG MODULE database and is found in almost all the completely sequenced genomes. The extensions are the pathways containing the reaction modules RM001, RM033, RM032, and RM002 for biosynthesis of branched-chain amino acids (left) and basic amino acids (bottom), and the pathways for biosynthesis of histidine and aromatic amino acids (top right). It is interesting to note that the so-called essential amino acids that cannot be synthesized in human and other organisms generally appear in these extensions. Furthermore, the bottom extension of basic amino acids appears to be most divergent containing multiple pathways for lysine biosynthesis and multiple gene sets for arginine biosynthesis.

Valine/isoleucine biosynthesis, pyruvate => valine / 2-oxobutanoate => isoleucine (module M00019, complete in this genome):
1) Pyruvate => (S)-2-Acetolactate. (S)-2-Acetolactate + CO2 <=> 2 Pyruvate (R00226, EC 2.2.1.6). Catalysed by acetolactate synthase I/II/III large subunit: ilvG (ASA_0119), ilvI (ASA_3404); acetolactate synthase I/III small subunit: ilvH (ASA_3403); acetolactate synthase II small subunit: ilvM (ASA_0120).
2) (S)-2-Acetolactate <=> 3-Hydroxy-3-methyl-2-oxobutanoic acid (R05071, EC 1.1.1.86). Catalysed by ketol-acid reductoisomerase: ilvC (ASA_4236).
3) 3-Hydroxy-3-methyl-2-oxobutanoic acid => (R)-2,3-Dihydroxy-3-methylbutanoate. (R)-2,3-Dihydroxy-3-methylbutanoate + NADP+ <=> 3-Hydroxy-3-methyl-2-oxobutanoic acid + NADPH + H+ (R04440, EC 1.1.1.86). Catalysed by ketol-acid reductoisomerase: ilvC.
- Alternative to steps 2-3: (S)-2-Acetolactate => (R)-2,3-Dihydroxy-3-methylbutanoate. (R)-2,3-Dihydroxy-3-methylbutanoate + NADP+ <=> (S)-2-Acetolactate + NADPH + H+ (R04439, EC 1.1.1.86). Catalysed by ketol-acid reductoisomerase: ilvC.
4) (R)-2,3-Dihydroxy-3-methylbutanoate => 3-Methyl-2-oxobutanoic acid. (R)-2,3-Dihydroxy-3-methylbutanoate <=> 3-Methyl-2-oxobutanoic acid + H2O (R04441, EC 4.2.1.9). Catalysed by dihydroxy-acid dehydratase: ilvD (ASA_0122).
5) 3-Methyl-2-oxobutanoic acid <=> L-Valine. L-Valine + 2-Oxoglutarate <=> 3-Methyl-2-oxobutanoic acid + L-Glutamate (R01214, EC 2.6.1.42). Catalysed by branched-chain amino acid aminotransferase: ilvE (ASA_0121).
6) New starting compound: 2-Oxobutanoate => (S)-2-Aceto-2-hydroxybutanoate. Pyruvate + 2-Oxobutanoate <=> (S)-2-Aceto-2-hydroxybutanoate + CO2 (R08648, EC 2.2.1.6). Catalysed by acetolactate synthase I/II/III large subunit: ilvG, ilvI; acetolactate synthase I/III small subunit: ilvH; acetolactate synthase II small subunit: ilvM.
7) (S)-2-Aceto-2-hydroxybutanoate <=> (R)-3-Hydroxy-3-methyl-2-oxopentanoate (R05069, EC 1.1.1.86). Catalysed by ketol-acid reductoisomerase: ilvC.
8) (R)-3-Hydroxy-3-methyl-2-oxopentanoate => (R)-2,3-Dihydroxy-3-methylpentanoate. (R)-2,3-Dihydroxy-3-methylpentanoate + NADP+ <=> (R)-3-Hydroxy-3-methyl-2-oxopentanoate + NADPH + H+ (R05068, EC 1.1.1.86). Catalysed by ketol-acid reductoisomerase: ilvC.
9) (R)-2,3-Dihydroxy-3-methylpentanoate => (S)-3-Methyl-2-oxopentanoic acid. (R)-2,3-Dihydroxy-3-methylpentanoate <=> (S)-3-Methyl-2-oxopentanoic acid + H2O (R05070, EC 4.2.1.9). Catalysed by dihydroxy-acid dehydratase: ilvD.
10) (S)-3-Methyl-2-oxopentanoic acid <=> L-Isoleucine. L-Isoleucine + 2-Oxoglutarate <=> (S)-3-Methyl-2-oxopentanoic acid + L-Glutamate (R02199, EC 2.6.1.42). Catalysed by branched-chain amino acid aminotransferase: ilvE.

Lysine biosynthesis, succinyl-DAP pathway, aspartate => lysine (module M00016, complete in this genome):
1) L-Aspartate => 4-Phospho-L-aspartate. ATP + L-Aspartate <=> ADP + 4-Phospho-L-aspartate (R00480, EC 2.7.2.4). Catalysed by aspartate kinase: lysC (ASA_2578), lysC (ASA_3812); bifunctional aspartokinase / homoserine dehydrogenase 1: thrA (ASA_3040); bifunctional aspartokinase / homoserine dehydrogenase 2: metL (ASA_3796).
2) 4-Phospho-L-aspartate => L-Aspartate 4-semialdehyde. L-Aspartate 4-semialdehyde + Orthophosphate + NADP+ <=> 4-Phospho-L-aspartate + NADPH + H+ (R02291, EC 1.2.1.11). Catalysed by aspartate-semialdehyde dehydrogenase: asd (ASA_2349), asd (ASA_2533).
3) L-Aspartate 4-semialdehyde => (2S,4S)-4-Hydroxy-2,3,4,5-tetrahydrodipicolinate. L-Aspartate 4-semialdehyde + Pyruvate <=> (2S,4S)-4-Hydroxy-2,3,4,5-tetrahydrodipicolinate + H2O (R10147, EC 4.3.3.7). Catalysed by 4-hydroxy-tetrahydrodipicolinate synthase: dapA (ASA_0499), dapA (ASA_3396).
4) (2S,4S)-4-Hydroxy-2,3,4,5-tetrahydrodipicolinate => 2,3,4,5-Tetrahydrodipicolinate. 2,3,4,5-Tetrahydrodipicolinate + NAD+ + H2O <=> (2S,4S)-4-Hydroxy-2,3,4,5-tetrahydrodipicolinate + NADH + H+ (R04198, EC 1.17.1.8). Catalysed by 4-hydroxy-tetrahydrodipicolinate reductase: dapB (ASA_1647). Alternatively: 2,3,4,5-Tetrahydrodipicolinate + NADP+ + H2O <=> (2S,4S)-4-Hydroxy-2,3,4,5-tetrahydrodipicolinate + NADPH + H+ (R04199, EC 1.17.1.8). Catalysed by 4-hydroxy-tetrahydrodipicolinate reductase: dapB.
5) 2,3,4,5-Tetrahydrodipicolinate => N-Succinyl-2-L-amino-6-oxoheptanedioate. Succinyl-CoA + 2,3,4,5-Tetrahydrodipicolinate + H2O <=> CoA + N-Succinyl-2-L-amino-6-oxoheptanedioate (R04365, EC 2.3.1.117). Catalysed by 2,3,4,5-tetrahydropyridine-2,6-dicarboxylate N-succinyltransferase: dapD (ASA_3164).
6) N-Succinyl-2-L-amino-6-oxoheptanedioate => N-Succinyl-LL-2,6-diaminoheptanedioate. N-Succinyl-LL-2,6-diaminoheptanedioate + 2-Oxoglutarate <=> N-Succinyl-2-L-amino-6-oxoheptanedioate + L-Glutamate (R04475, EC 2.6.1.17). Catalysed by acetylornithine/N-succinyldiaminopimelate aminotransferase: argD (ASA_1134).
7) N-Succinyl-LL-2,6-diaminoheptanedioate => LL-2,6-Diaminoheptanedioate. N-Succinyl-LL-2,6-diaminoheptanedioate + H2O <=> Succinate + LL-2,6-Diaminoheptanedioate (R02734, EC 3.5.1.18). Catalysed by succinyl-diaminopimelate desuccinylase: dapE (ASA_2887).
8) LL-2,6-Diaminoheptanedioate <=> meso-2,6-Diaminoheptanedioate (R02735, EC 5.1.1.7). Catalysed by diaminopimelate epimerase: dapF (ASA_3680).
9) meso-2,6-Diaminoheptanedioate => L-Lysine. meso-2,6-Diaminoheptanedioate <=> L-Lysine + CO2 (R00451, EC 4.1.1.20). Catalysed by diaminopimelate decarboxylase: lysA (ASA_3679).

Methionine biosynthesis, aspartate => homoserine => methionine (module M00017, complete in this genome):
1) L-Aspartate => 4-Phospho-L-aspartate. Reaction R00480 (lysC, thrA, metL), as in step 1 of module M00016.
2) 4-Phospho-L-aspartate => L-Aspartate 4-semialdehyde. Reaction R02291 (asd), as in step 2 of module M00016.
3) L-Aspartate 4-semialdehyde => L-Homoserine. L-Homoserine + NAD+ <=> L-Aspartate 4-semialdehyde + NADH + H+ (R01773, EC 1.1.1.3). Catalysed by bifunctional aspartokinase / homoserine dehydrogenase 1: thrA; bifunctional aspartokinase / homoserine dehydrogenase 2: metL. Alternatively: L-Homoserine + NADP+ <=> L-Aspartate 4-semialdehyde + NADPH + H+ (R01775, EC 1.1.1.3). Catalysed by bifunctional aspartokinase / homoserine dehydrogenase 1: thrA; bifunctional aspartokinase / homoserine dehydrogenase 2: metL.
4) L-Homoserine => O-Succinyl-L-homoserine. Succinyl-CoA + L-Homoserine <=> CoA + O-Succinyl-L-homoserine (R01777, EC 2.3.1.46). Catalysed by homoserine O-succinyltransferase/O-acetyltransferase: metA (ASA_3695).
5) O-Succinyl-L-homoserine => L-Cystathionine. O-Succinyl-L-homoserine + L-Cysteine <=> L-Cystathionine + Succinate (R03260, EC 2.5.1.48). Catalysed by cystathionine gamma-synthase: metB (ASA_3795).
6) From the product of step 3: L-Homoserine => O-Phospho-L-homoserine. ATP + L-Homoserine <=> ADP + O-Phospho-L-homoserine (R01771, EC 2.7.1.39). Catalysed by homoserine kinase: thrB (ASA_3039).
7) O-Phospho-L-homoserine => L-Cystathionine. Reaction R13363. No gene is listed for this step.
8) L-Cystathionine => L-Homocysteine. L-Cystathionine + H2O <=> L-Homocysteine + Ammonia + Pyruvate (R01286, EC 4.4.1.13). Catalysed by cysteine-S-conjugate beta-lyase: malY (ASA_2950), ASA_3117.
9) L-Homocysteine => L-Methionine. 5-Methyltetrahydrofolate + L-Homocysteine <=> Tetrahydrofolate + L-Methionine (R00946, EC 2.1.1.13). Catalysed by 5-methyltetrahydrofolate--homocysteine methyltransferase: metH (ASA_3912). Alternatively: 5-Methyltetrahydropteroyltri-L-glutamate + L-Homocysteine <=> Tetrahydropteroyltri-L-glutamate + L-Methionine (R04405, EC 2.1.1.14). Catalysed by 5-methyltetrahydropteroyltriglutamate--homocysteine methyltransferase: metE (ASA_2338).

Histidine biosynthesis, PRPP => histidine (module M00026, complete in this genome):
1) 5-Phospho-alpha-D-ribose 1-diphosphate => 1-(5-Phospho-D-ribosyl)-ATP. 1-(5-Phospho-D-ribosyl)-ATP + Diphosphate <=> ATP + 5-Phospho-alpha-D-ribose 1-diphosphate (R01071, EC 2.4.2.17). Catalysed by ATP phosphoribosyltransferase: hisG (ASA_2101).
2) 1-(5-Phospho-D-ribosyl)-ATP => Phosphoribosyl-AMP. 1-(5-Phospho-D-ribosyl)-ATP + H2O <=> Phosphoribosyl-AMP + Diphosphate (R04035, EC 3.6.1.31). Catalysed by phosphoribosyl-AMP cyclohydrolase / phosphoribosyl-ATP pyrophosphohydrolase: hisI (ASA_2111).
3) Phosphoribosyl-AMP => 5-(5-Phospho-D-ribosylaminoformimino)-1-(5-phosphoribosyl)-imidazole-4-carboxamide. Phosphoribosyl-AMP + H2O <=> 5-(5-Phospho-D-ribosylaminoformimino)-1-(5-phosphoribosyl)-imidazole-4-carboxamide (R04037, EC 3.5.4.19). Catalysed by phosphoribosyl-AMP cyclohydrolase / phosphoribosyl-ATP pyrophosphohydrolase: hisI.
4) 5-(5-Phospho-D-ribosylaminoformimino)-1-(5-phosphoribosyl)-imidazole-4-carboxamide <=> N-(5'-Phospho-D-1'-ribulosylformimino)-5-amino-1-(5''-phospho-D-ribosyl)-4-imidazolecarboxamide (R04640, EC 5.3.1.16). Catalysed by phosphoribosylformimino-5-aminoimidazole carboxamide ribotide isomerase: hisA (ASA_2106).
5) N-(5'-Phospho-D-1'-ribulosylformimino)-5-amino-1-(5''-phospho-D-ribosyl)-4-imidazolecarboxamide => D-erythro-1-(Imidazol-4-yl)glycerol 3-phosphate. N-(5'-Phospho-D-1'-ribulosylformimino)-5-amino-1-(5''-phospho-D-ribosyl)-4-imidazolecarboxamide + L-Glutamine <=> D-erythro-1-(Imidazol-4-yl)glycerol 3-phosphate + 1-(5'-Phosphoribosyl)-5-amino-4-imidazolecarboxamide + L-Glutamate (R04558, EC 4.3.2.10). Catalysed by imidazole glycerol-phosphate synthase subunit HisF: hisF (ASA_2110); imidazole glycerol-phosphate synthase subunit HisH: hisH (ASA_2105).
6) D-erythro-1-(Imidazol-4-yl)glycerol 3-phosphate => 3-(Imidazol-4-yl)-2-oxopropyl phosphate. D-erythro-1-(Imidazol-4-yl)glycerol 3-phosphate <=> 3-(Imidazol-4-yl)-2-oxopropyl phosphate + H2O (R03457, EC 4.2.1.19). Catalysed by imidazoleglycerol-phosphate dehydratase / histidinol-phosphatase: hisB (ASA_2104).
7) 3-(Imidazol-4-yl)-2-oxopropyl phosphate => L-Histidinol phosphate. L-Histidinol phosphate + 2-Oxoglutarate <=> 3-(Imidazol-4-yl)-2-oxopropyl phosphate + L-Glutamate (R03243, EC 2.6.1.9). Catalysed by histidinol-phosphate aminotransferase: hisC (ASA_2103).
8) L-Histidinol phosphate => L-Histidinol. L-Histidinol phosphate + H2O <=> L-Histidinol + Orthophosphate (R03013, EC 3.1.3.15). Catalysed by imidazoleglycerol-phosphate dehydratase / histidinol-phosphatase: hisB; histidinol-phosphatase: ASA_4034.
9) L-Histidinol => L-Histidinal. L-Histidinol + NAD+ <=> L-Histidinal + NADH + H+ (R03012, EC 1.1.1.23). Catalysed by histidinol dehydrogenase: hisD (ASA_2102).
10) L-Histidinal => L-Histidine. L-Histidinal + H2O + NAD+ <=> L-Histidine + NADH + H+ (R01163, EC 1.1.1.23). Catalysed by histidinol dehydrogenase: hisD.

Shikimate pathway, phosphoenolpyruvate + erythrose-4P => chorismate (module M00022, complete in this genome):
1) Phosphoenolpyruvate + D-Erythrose 4-phosphate => 2-Dehydro-3-deoxy-D-arabino-heptonate 7-phosphate. Phosphoenolpyruvate + D-Erythrose 4-phosphate + H2O <=> 2-Dehydro-3-deoxy-D-arabino-heptonate 7-phosphate + Orthophosphate (R01826, EC 2.5.1.54). Catalysed by 3-deoxy-7-phosphoheptulonate synthase: aroH (ASA_1639), aroG (ASA_1860), aroF (ASA_2704), ASA_3007.
2) 2-Dehydro-3-deoxy-D-arabino-heptonate 7-phosphate => 3-Dehydroquinate. 2-Dehydro-3-deoxy-D-arabino-heptonate 7-phosphate <=> 3-Dehydroquinate + Orthophosphate (R03083, EC 4.2.3.4). Catalysed by 3-dehydroquinate synthase: aroB (ASA_1126).
3) 3-Dehydroquinate => 3-Dehydroshikimate. 3-Dehydroquinate <=> 3-Dehydroshikimate + H2O (R03084, EC 4.2.1.10). Catalysed by 3-dehydroquinate dehydratase II: aroQ (ASA_0966).
4) 3-Dehydroshikimate => Shikimate. Shikimate + NADP+ <=> 3-Dehydroshikimate + NADPH + H+ (R02413, EC 1.1.1.25). Catalysed by shikimate dehydrogenase: aroE (ASA_4132).
5) Shikimate => Shikimate 3-phosphate. ATP + Shikimate <=> ADP + Shikimate 3-phosphate (R02412, EC 2.7.1.71). Catalysed by shikimate kinase: aroK (ASA_1125).
6) Shikimate 3-phosphate => 5-O-(1-Carboxyvinyl)-3-phosphoshikimate. Phosphoenolpyruvate + Shikimate 3-phosphate <=> Orthophosphate + 5-O-(1-Carboxyvinyl)-3-phosphoshikimate (R03460, EC 2.5.1.19). Catalysed by 3-phosphoshikimate 1-carboxyvinyltransferase: aroA (ASA_1859).
7) 5-O-(1-Carboxyvinyl)-3-phosphoshikimate => Chorismate. 5-O-(1-Carboxyvinyl)-3-phosphoshikimate <=> Chorismate + Orthophosphate (R01714, EC 4.2.3.5). Catalysed by chorismate synthase: aroC (ASA_1932).

Tryptophan biosynthesis, chorismate => tryptophan (module M00023, complete in this genome):
1) Chorismate => Anthranilate. Chorismate + Ammonia <=> Anthranilate + Pyruvate + H2O (R00985, EC 4.1.3.27). Catalysed by anthranilate synthase component I: trpE (ASA_1407); anthranilate synthase component II: trpG (ASA_1406). Alternatively: Chorismate + L-Glutamine <=> Anthranilate + Pyruvate + L-Glutamate (R00986, EC 4.1.3.27). Catalysed by anthranilate synthase component I: trpE; anthranilate synthase component II: trpG.
2) Anthranilate => N-(5-Phospho-D-ribosyl)anthranilate. N-(5-Phospho-D-ribosyl)anthranilate + Diphosphate <=> Anthranilate + 5-Phospho-alpha-D-ribose 1-diphosphate (R01073, EC 2.4.2.18). Catalysed by anthranilate phosphoribosyltransferase: trpD (ASA_1405).
3) N-(5-Phospho-D-ribosyl)anthranilate <=> 1-(2-Carboxyphenylamino)-1-deoxy-D-ribulose 5-phosphate (R03509, EC 5.3.1.24). Catalysed by indole-3-glycerol phosphate synthase / phosphoribosylanthranilate isomerase: trpC (ASA_1404).
4) 1-(2-Carboxyphenylamino)-1-deoxy-D-ribulose 5-phosphate => Indoleglycerol phosphate. 1-(2-Carboxyphenylamino)-1-deoxy-D-ribulose 5-phosphate <=> Indoleglycerol phosphate + CO2 + H2O (R03508, EC 4.1.1.48). Catalysed by indole-3-glycerol phosphate synthase / phosphoribosylanthranilate isomerase: trpC.
5) Indoleglycerol phosphate => L-Tryptophan. L-Serine + Indoleglycerol phosphate <=> L-Tryptophan + D-Glyceraldehyde 3-phosphate + H2O (R02722, EC 4.2.1.20). Catalysed by tryptophan synthase alpha chain: trpA (ASA_1402); tryptophan synthase beta chain: trpB (ASA_1403).

Glycolysis, core module involving three-carbon compounds (module M00002, complete in this genome):
1) Glycerone phosphate <=> D-Glyceraldehyde 3-phosphate. D-Glyceraldehyde 3-phosphate <=> Glycerone phosphate (R01015, EC 5.3.1.1). Catalysed by triosephosphate isomerase (TIM): tpiA (ASA_1004), tpiA (ASA_2232).
2) D-Glyceraldehyde 3-phosphate <=> 3-Phospho-D-glyceroyl phosphate. D-Glyceraldehyde 3-phosphate + Orthophosphate + NAD+ <=> 3-Phospho-D-glyceroyl phosphate + NADH + H+ (R01061, EC 1.2.1.12). Catalysed by glyceraldehyde 3-phosphate dehydrogenase (phosphorylating): gap (ASA_0759), gapA (ASA_0946).
3) 3-Phospho-D-glyceroyl phosphate <=> 3-Phospho-D-glycerate. ATP + 3-Phospho-D-glycerate <=> ADP + 3-Phospho-D-glyceroyl phosphate (R01512, EC 2.7.2.3). Catalysed by phosphoglycerate kinase: pgk (ASA_3505).
4) 3-Phospho-D-glycerate <=> 2-Phospho-D-glycerate. 2-Phospho-D-glycerate <=> 3-Phospho-D-glycerate (R01518, EC 5.4.2.12). Catalysed by 2,3-bisphosphoglycerate-independent phosphoglycerate mutase: gpmI (ASA_4104).
5) 2-Phospho-D-glycerate <=> Phosphoenolpyruvate. 2-Phospho-D-glycerate <=> Phosphoenolpyruvate + H2O (R00658, EC 4.2.1.11). Catalysed by enolase 1/2/3: eno (ASA_3475).
6) Phosphoenolpyruvate => Pyruvate. ATP + Pyruvate <=> ADP + Phosphoenolpyruvate (R00200, EC 2.7.1.40). Catalysed by pyruvate kinase: pykA (ASA_1321), pyk (ASA_2376), pyk (ASA_3074).

Ornithine biosynthesis, glutamate => ornithine (module M00028, complete in this genome):
1) L-Glutamate => N-Acetyl-L-glutamate. Acetyl-CoA + L-Glutamate <=> CoA + N-Acetyl-L-glutamate (R00259, EC 2.3.1.1). Catalysed by amino-acid N-acetyltransferase: argA (ASA_2577).
2) N-Acetyl-L-glutamate => N-Acetyl-L-glutamate 5-phosphate. ATP + N-Acetyl-L-glutamate <=> ADP + N-Acetyl-L-glutamate 5-phosphate (R02649, EC 2.7.2.8). Catalysed by acetylglutamate kinase: argB (ASA_0579).
3) N-Acetyl-L-glutamate 5-phosphate => N-Acetyl-L-glutamate 5-semialdehyde. N-Acetyl-L-glutamate 5-semialdehyde + Orthophosphate + NADP+ <=> N-Acetyl-L-glutamate 5-phosphate + NADPH + H+ (R03443, EC 1.2.1.38). Catalysed by N-acetyl-gamma-glutamyl-phosphate reductase: argC (ASA_0578).
4) N-Acetyl-L-glutamate 5-semialdehyde => N-Acetylornithine. N-Acetylornithine + 2-Oxoglutarate <=> N-Acetyl-L-glutamate 5-semialdehyde + L-Glutamate (R02283, EC 2.6.1.11). Catalysed by acetylornithine/N-succinyldiaminopimelate aminotransferase: argD.
5) N-Acetylornithine => L-Ornithine. N-Acetylornithine + H2O <=> Acetate + L-Ornithine (R00669, EC 3.5.1.16). Catalysed by acetylornithine deacetylase: argE (ASA_0577).

Pentose phosphate pathway, non-oxidative phase, fructose-6P => ribose-5P (module M00007, complete in this genome):
1) D-Fructose 6-phosphate + D-Glyceraldehyde 3-phosphate <=> D-Erythrose 4-phosphate + D-Xylulose 5-phosphate (R01067, EC 2.2.1.1). Catalysed by transketolase: tkt (ASA_1202).
2) D-Erythrose 4-phosphate + D-Fructose 6-phosphate <=> Sedoheptulose 7-phosphate + D-Glyceraldehyde 3-phosphate. Sedoheptulose 7-phosphate + D-Glyceraldehyde 3-phosphate <=> D-Erythrose 4-phosphate + D-Fructose 6-phosphate (R08575, EC 2.2.1.2). Catalysed by transaldolase: talB (ASA_1186).
3) Sedoheptulose 7-phosphate + D-Glyceraldehyde 3-phosphate <=> D-Ribose 5-phosphate + D-Xylulose 5-phosphate (R01641, EC 2.2.1.1). Catalysed by transketolase: tkt.
4) D-Xylulose 5-phosphate <=> D-Ribulose 5-phosphate. D-Ribulose 5-phosphate <=> D-Xylulose 5-phosphate (R01529, EC 5.1.3.1). Catalysed by ribulose-phosphate 3-epimerase: rpe (ASA_1129).
5) D-Ribulose 5-phosphate <=> D-Ribose 5-phosphate. D-Ribose 5-phosphate <=> D-Ribulose 5-phosphate (R01056, EC 5.3.1.6). Catalysed by ribose 5-phosphate isomerase A: rpiA (ASA_1642).

Citrate cycle, first carbon oxidation, oxaloacetate => 2-oxoglutarate (module M00010, complete in this genome):
1) Oxaloacetate + Acetyl-CoA => Citrate. Citrate + CoA <=> Acetyl-CoA + H2O + Oxaloacetate (R00351, EC 2.3.3.1, 2.3.3.5). Catalysed by citrate synthase: gltA (ASA_2362); 2-methylcitrate synthase: prpC (ASA_2040).
2) Citrate => Isocitrate. Citrate <=> cis-Aconitate + H2O (R01325, EC 4.2.1.3). Catalysed by aconitate hydratase 2 / 2-methylisocitrate dehydratase: acnB (ASA_0427). Then: Isocitrate <=> cis-Aconitate + H2O (R01900, EC 4.2.1.3). Catalysed by aconitate hydratase 2 / 2-methylisocitrate dehydratase: acnB. Alternatively: Citrate <=> Isocitrate (R01324, EC 4.2.1.3). Catalysed by aconitate hydratase 2 / 2-methylisocitrate dehydratase: acnB.
3) Isocitrate => 2-Oxoglutarate. Isocitrate + NADP+ <=> Oxalosuccinate + NADPH + H+ (R01899, EC 1.1.1.42). Catalysed by isocitrate dehydrogenase: icd (ASA_2942). Then: Oxalosuccinate <=> 2-Oxoglutarate + CO2 (R00268, EC 1.1.1.42). Catalysed by isocitrate dehydrogenase: icd. Alternatively: Isocitrate + NADP+ <=> 2-Oxoglutarate + CO2 + NADPH + H+ (R00267, EC 1.1.1.42). Catalysed by isocitrate dehydrogenase: icd. Alternatively: Isocitrate + NAD+ <=> 2-Oxoglutarate + CO2 + NADH + H+ (R00709, EC 1.1.1.41). Catalysed by isocitrate dehydrogenase (NAD+): ASA_3183.

Serine biosynthesis, glycerate-3P => serine (module M00020, complete in this genome):
1) 3-Phospho-D-glycerate <=> 3-Phosphonooxypyruvate. 3-Phospho-D-glycerate + NAD+ <=> 3-Phosphonooxypyruvate + NADH + H+ (R01513, EC 1.1.1.95). Catalysed by D-3-phosphoglycerate dehydrogenase / 2-oxoglutarate reductase: serA (ASA_0954), serA (ASA_1641).
2) 3-Phosphonooxypyruvate <=> O-Phospho-L-serine. O-Phospho-L-serine + 2-Oxoglutarate <=> 3-Phosphonooxypyruvate + L-Glutamate (R04173, EC 2.6.1.52). Catalysed by phosphoserine aminotransferase: serC (ASA_1858).
3) O-Phospho-L-serine => L-Serine. O-Phospho-L-serine + H2O <=> L-Serine + Orthophosphate (R00582, EC 3.1.3.3). Catalysed by phosphoserine phosphatase: serB (ASA_3650).

Phenylalanine biosynthesis, chorismate => phenylpyruvate => phenylalanine (module M00024, complete in this genome):
1) Chorismate <=> Prephenate (R01715, EC 5.4.99.5). Catalysed by chorismate mutase / prephenate dehydratase: pheA (ASA_3238); chorismate mutase / prephenate dehydrogenase: tyrA (ASA_2703).
2) Prephenate => Phenylpyruvate. Prephenate <=> Phenylpyruvate + H2O + CO2 (R01373, EC 4.2.1.51). Catalysed by chorismate mutase / prephenate dehydratase: pheA.
3) Phenylpyruvate => L-Phenylalanine. L-Phenylalanine + 2-Oxoglutarate <=> Phenylpyruvate + L-Glutamate (R00694, EC 2.6.1.1, 2.6.1.57, 2.6.1.9). Catalysed by aspartate aminotransferase: aspC (ASA_1546); histidinol-phosphate aminotransferase: hisC; aromatic-amino-acid transaminase: tyrB (ASA_0624).

Tyrosine biosynthesis, chorismate => HPP => tyrosine (module M00025, complete in this genome):
1) Chorismate => Prephenate. Reaction R01715 (pheA, tyrA), as in step 1 of module M00024.
2) Prephenate => 3-(4-Hydroxyphenyl)pyruvate. Prephenate + NAD+ <=> 3-(4-Hydroxyphenyl)pyruvate + CO2 + NADH + H+ (R01728, EC 1.3.1.12). Catalysed by chorismate mutase / prephenate dehydrogenase: tyrA.
3) 3-(4-Hydroxyphenyl)pyruvate => L-Tyrosine. L-Tyrosine + 2-Oxoglutarate <=> 3-(4-Hydroxyphenyl)pyruvate + L-Glutamate (R00734, EC 2.6.1.1, 2.6.1.57, 2.6.1.9). Catalysed by aspartate aminotransferase: aspC; histidinol-phosphate aminotransferase: hisC; aromatic-amino-acid transaminase: tyrB.

Proline biosynthesis, glutamate => proline (module M00015, complete in this genome):
1) L-Glutamate => L-Glutamyl 5-phosphate. ATP + L-Glutamate <=> ADP + L-Glutamyl 5-phosphate (R00239, EC 2.7.2.11). Catalysed by glutamate 5-kinase: proB (ASA_0893).
2) L-Glutamyl 5-phosphate => L-Glutamate 5-semialdehyde. L-Glutamate 5-semialdehyde + Orthophosphate + NADP+ <=> L-Glutamyl 5-phosphate + NADPH + H+ (R03313, EC 1.2.1.41). Catalysed by glutamate-5-semialdehyde dehydrogenase: proA (ASA_0894).
3) L-Glutamate 5-semialdehyde => (S)-1-Pyrroline-5-carboxylate. L-Glutamate 5-semialdehyde <=> (S)-1-Pyrroline-5-carboxylate + H2O (R03314). Non-enzymatic.
4) (S)-1-Pyrroline-5-carboxylate => L-Proline. L-Proline + NADP+ <=> (S)-1-Pyrroline-5-carboxylate + NADPH + H+ (R01251, EC 1.5.1.2). Catalysed by pyrroline-5-carboxylate reductase: proC (ASA_3630).

Arginine biosynthesis, ornithine => arginine (module M00844, complete in this genome):
1) Carbamoyl phosphate + L-Ornithine => L-Citrulline. Carbamoyl phosphate + L-Ornithine <=> Orthophosphate + L-Citrulline (R01398, EC 2.1.3.3). Catalysed by ornithine carbamoyltransferase: argF (ASA_0224), argF (ASA_0580).
2) L-Citrulline + L-Aspartate => N-(L-Arginino)succinate. ATP + L-Citrulline + L-Aspartate <=> AMP + Diphosphate + N-(L-Arginino)succinate (R01954, EC 6.3.4.5). Catalysed by argininosuccinate synthase: argG (ASA_0581).
3) N-(L-Arginino)succinate => L-Arginine + Fumarate. N-(L-Arginino)succinate <=> Fumarate + L-Arginine (R01086, EC 4.3.2.1). Catalysed by argininosuccinate lyase: argH (ASA_0582).

Cysteine biosynthesis, serine => cysteine (module M00021, complete in this genome):
1) L-Serine => O-Acetyl-L-serine. L-Serine + Acetyl-CoA <=> O-Acetyl-L-serine + CoA (R00586, EC 2.3.1.30). Catalysed by serine O-acetyltransferase: cysE (ASA_4198).
2) O-Acetyl-L-serine + Hydrogen sulfide => L-Cysteine. O-Acetyl-L-serine + Hydrogen sulfide <=> L-Cysteine + Acetate (R00897, EC 2.5.1.47). Catalysed by cysteine synthase: cysK (ASA_3059).

Isoleucine biosynthesis, pyruvate => 2-oxobutanoate (module M00535, partly present):
1) Pyruvate => (R)-2-Methylmalate. Reaction R07399. No gene is listed for this step.
2) (R)-2-Methylmalate => 2-Methylmaleate. (R)-2-Methylmalate <=> 2-Methylmaleate + H2O (R03896, EC 4.2.1.35). Catalysed by 3-isopropylmalate/(R)-2-methylmalate dehydratase large subunit: leuC (ASA_3411); 3-isopropylmalate/(R)-2-methylmalate dehydratase small subunit: leuD (ASA_3412).
3) 2-Methylmaleate => D-erythro-3-Methylmalate. 2-Methylmaleate + H2O <=> D-erythro-3-Methylmalate (R03898, EC 4.2.1.35). Catalysed by 3-isopropylmalate/(R)-2-methylmalate dehydratase large subunit: leuC; 3-isopropylmalate/(R)-2-methylmalate dehydratase small subunit: leuD.
4) D-erythro-3-Methylmalate => 2-Oxobutanoate. 2-Oxobutanoate + CO2 + NADH + H+ <=> D-erythro-3-Methylmalate + NAD+ (R00994, EC 1.1.1.85). Catalysed by 3-isopropylmalate dehydrogenase: leuB (ASA_3410).

Cysteine biosynthesis, methionine => cysteine (module M00609, partly present):
1) L-Methionine => S-Adenosyl-L-methionine. Orthophosphate + Diphosphate + S-Adenosyl-L-methionine <=> ATP + L-Methionine + H2O (R00177, EC 2.5.1.6). Catalysed by S-adenosylmethionine synthetase: metK (ASA_1201).
2) S-Adenosyl-L-methionine => S-Adenosyl-L-homocysteine. Reaction R10404. No gene is listed for this step.
3) S-Adenosyl-L-homocysteine => S-Ribosyl-L-homocysteine. S-Adenosyl-L-homocysteine + H2O <=> S-Ribosyl-L-homocysteine + Adenine (R00194, EC 3.2.2.9). Catalysed by adenosylhomocysteine nucleosidase: mtnN (ASA_2653).
4) S-Ribosyl-L-homocysteine => L-Homocysteine. S-Ribosyl-L-homocysteine <=> (S)-4,5-Dihydroxypentane-2,3-dione + L-Homocysteine (R01291, EC 4.4.1.21). Catalysed by S-ribosylhomocysteine lyase: luxS (ASA_0697).
5) L-Homocysteine => L-Cystathionine. Reaction R10305. No gene is listed for this step.
6) L-Cystathionine => L-Cysteine. Reaction R01001. No gene is listed for this step.

Formaldehyde assimilation, ribulose monophosphate pathway (module M00345, partly present):
1) D-Ribulose 5-phosphate + Formaldehyde <=> D-arabino-Hex-3-ulose 6-phosphate. Reaction R05338. No gene is listed for this step.
2) D-arabino-Hex-3-ulose 6-phosphate <=> D-Fructose 6-phosphate. Reaction R05339. No gene is listed for this step.
3) D-Fructose 6-phosphate <=> D-Fructose 1,6-bisphosphate. ATP + D-Fructose 6-phosphate <=> ADP + D-Fructose 1,6-bisphosphate (R00756, EC 2.7.1.11). Catalysed by 6-phosphofructokinase 1: pfkA (ASA_2233).
4) D-Fructose 1,6-bisphosphate <=> D-Glyceraldehyde 3-phosphate. D-Fructose 1,6-bisphosphate <=> Glycerone phosphate + D-Glyceraldehyde 3-phosphate (R01068, EC 4.1.2.13). Catalysed by fructose-bisphosphate aldolase, class II: fbaA (ASA_3504).

Further reactions:
- N-Acetyl-L-citrulline => L-Citrulline. N-Acetyl-L-citrulline + H2O <=> Acetate + L-Citrulline (R09107, EC 3.5.1.16). Catalysed by acetylornithine deacetylase: argE.
- L-Threonine => 2-Oxobutanoate. L-Threonine <=> 2-Oxobutanoate + Ammonia (R00996, EC 4.3.1.19). Catalysed by threonine dehydratase: ilvA (ASA_0123).
- O-Phospho-L-homoserine => L-Threonine. O-Phospho-L-homoserine + H2O <=> L-Threonine + Orthophosphate (R01466, EC 4.2.3.1). Catalysed by threonine synthase: thrC (ASA_0599), thrC (ASA_3038).
- Prephenate => L-Arogenate. Oxaloacetate + L-Arogenate <=> L-Aspartate + Prephenate (R01731, EC 2.6.1.57). Catalysed by aromatic-amino-acid transaminase: tyrB.
- L-Arogenate => L-Phenylalanine. L-Arogenate <=> L-Phenylalanine + H2O + CO2 (R00691, EC 4.2.1.51). Catalysed by chorismate mutase / prephenate dehydratase: pheA.
- D-Ribose 5-phosphate => 5-Phospho-alpha-D-ribose 1-diphosphate. ATP + D-Ribose 5-phosphate <=> AMP + 5-Phospho-alpha-D-ribose 1-diphosphate (R01049, EC 2.7.6.1). Catalysed by ribose-phosphate pyrophosphokinase: prsA (ASA_1170).
- 3-Methyl-2-oxobutanoic acid => alpha-Isopropylmalate. alpha-Isopropylmalate + CoA <=> Acetyl-CoA + 3-Methyl-2-oxobutanoic acid + H2O (R01213, EC 2.3.3.13). Catalysed by 2-isopropylmalate synthase: leuA (ASA_1650), leuA (ASA_3409).
- alpha-Isopropylmalate => (2R,3S)-3-Isopropylmalate. (2R,3S)-3-Isopropylmalate <=> alpha-Isopropylmalate (R10170, EC 4.2.1.33). Catalysed by 3-isopropylmalate/(R)-2-methylmalate dehydratase large subunit: leuC; 3-isopropylmalate/(R)-2-methylmalate dehydratase small subunit: leuD.
- (2R,3S)-3-Isopropylmalate => 4-Methyl-2-oxopentanoate. (2R,3S)-3-Isopropylmalate + NAD+ <=> 4-Methyl-2-oxopentanoate + CO2 + NADH + H+ (R10052, EC 1.1.1.85). Catalysed by 3-isopropylmalate dehydrogenase: leuB.
- L-Aspartate <=> Oxaloacetate. L-Aspartate + 2-Oxoglutarate <=> Oxaloacetate + L-Glutamate (R00355, EC 2.6.1.1). Catalysed by aspartate aminotransferase: aspC.
- L-Aspartate => L-Asparagine. ATP + L-Aspartate + Ammonia <=> AMP + Diphosphate + L-Asparagine (R00483, EC 6.3.1.1). Catalysed by aspartate--ammonia ligase: asnA (ASA_0247).
- L-Aspartate => L-Asparagine. ATP + L-Aspartate + L-Glutamine + H2O <=> AMP + Diphosphate + L-Asparagine + L-Glutamate (R00578, EC 6.3.5.4). Catalysed by asparagine synthase (glutamine-hydrolysing): asnB (ASA_2510).
- L-Glutamate => L-Glutamine. ATP + L-Glutamate + Ammonia <=> ADP + Orthophosphate + L-Glutamine (R00253, EC 6.3.1.2). Catalysed by glutamine synthetase: glnA (ASA_0172), glnA (ASA_4120).
- L-Glutamine => L-Glutamate. 2 L-Glutamate + NADP+ <=> L-Glutamine + 2-Oxoglutarate + NADPH + H+ (R00114, EC 1.4.1.13). Catalysed by glutamate synthase (NADPH) large chain: gltB (ASA_1667); glutamate synthase (NADPH) small chain: gltD (ASA_1666).
- Glycine <=> L-Serine. 5,10-Methylenetetrahydrofolate + Glycine + H2O <=> Tetrahydrofolate + L-Serine (R00945, EC 2.1.2.1). Catalysed by glycine hydroxymethyltransferase: glyA (ASA_0975).
- L-Serine => Pyruvate. L-Serine <=> Pyruvate + Ammonia (R00220, EC 4.3.1.17, 4.3.1.19). Catalysed by L-serine dehydratase: sdaB (ASA_2163), sdaA (ASA_2164); threonine dehydratase: ilvA.
- 2-Oxoglutarate <=> L-Glutamate. L-Alanine + 2-Oxoglutarate <=> Pyruvate + L-Glutamate (R00258, EC 2.6.1.2). Catalysed by alanine-synthesizing transaminase: ASA_1684.
- (S)-1-Pyrroline-5-carboxylate => L-Proline. L-Proline + NAD+ <=> (S)-1-Pyrroline-5-carboxylate + NADH + H+ (R01248, EC 1.5.1.2). Catalysed by pyrroline-5-carboxylate reductase: proC.
- O-Phospho-L-serine => L-Cysteine. O-Phospho-L-serine + Hydrogen sulfide <=> L-Cysteine + Orthophosphate (R07274, EC 2.5.1.47). Catalysed by cysteine synthase: cysK.
- L-Phenylalanine => L-Tyrosine. Tetrahydrobiopterin + L-Phenylalanine + Oxygen <=> Dihydrobiopterin + L-Tyrosine + H2O (R01795, EC 1.14.16.1). Catalysed by phenylalanine-4-hydroxylase: phhA (ASA_2420).
- O-Acetyl-L-serine => S-Sulfo-L-cysteine. O-Acetyl-L-serine + Thiosulfate <=> S-Sulfo-L-cysteine + Acetate (R03132, EC 2.5.1.144). Catalysed by S-sulfo-L-cysteine synthase (O-acetyl-L-serine-dependent): cysM (ASA_2862).
- L-Histidinol => L-Histidine. L-Histidinol + 2 NAD+ + H2O <=> L-Histidine + 2 NADH + 2 H+ (R01158, EC 1.1.1.23). Catalysed by histidinol dehydrogenase: hisD.
- L-Leucine <=> 4-Methyl-2-oxopentanoate. L-Leucine + 2-Oxoglutarate <=> 4-Methyl-2-oxopentanoate + L-Glutamate (R01090, EC 2.6.1.42). Catalysed by branched-chain amino acid aminotransferase: ilvE.

Modules complete in this genome:
- Valine/isoleucine biosynthesis, pyruvate => valine / 2-oxobutanoate => isoleucine (M00019)
- Serine biosynthesis, glycerate-3P => serine (M00020)
- Cysteine biosynthesis, serine => cysteine (M00021)
- Shikimate pathway, phosphoenolpyruvate + erythrose-4P => chorismate (M00022)
- Tryptophan biosynthesis, chorismate => tryptophan (M00023)
- Phenylalanine biosynthesis, chorismate => phenylpyruvate => phenylalanine (M00024)
- Tyrosine biosynthesis, chorismate => HPP => tyrosine (M00025)
- Histidine biosynthesis, PRPP => histidine (M00026)
- Ornithine biosynthesis, glutamate => ornithine (M00028)
- Citrate cycle, first carbon oxidation, oxaloacetate => 2-oxoglutarate (M00010)
- Glycolysis, core module involving three-carbon compounds (M00002)
- PRPP biosynthesis, ribose-5P => PRPP (M00005)
- Pentose phosphate pathway, non-oxidative phase, fructose-6P => ribose-5P (M00007)
- Proline biosynthesis, glutamate => proline (M00015)
- Lysine biosynthesis, succinyl-DAP pathway, aspartate => lysine (M00016)
- Methionine biosynthesis, aspartate => homoserine => methionine (M00017)
- Threonine biosynthesis, aspartate => homoserine => threonine (M00018)
- Isoleucine biosynthesis, threonine => 2-oxobutanoate => isoleucine (M00570)
- Leucine biosynthesis, 2-oxoisovalerate => 2-oxoisocaproate (M00432)
- Arginine biosynthesis, ornithine => arginine (M00844)
